Fatty acid elongation in an organism or community that the file does not name
Subsystem of gapfilled_cpd00201_c0 (C-CoMP-STC/GEM-mit1002), a genome-scale metabolic model of an organism or community that the file does not name. It holds 15 reactions and 11 genes.
The model file names no subsystems; reactions are grouped by the subsystem or pathway that their identifiers have in BiGG, VMH, KEGG or MetaCyc, so a group may be only a fragment of its pathway.

1. Hexanoyl-CoA:acetyl-CoA C-acyltransferase (rxn03248_c0), EC 2.3.1.16
   Acetyl-CoA + Hexanoyl-CoA ⇌ CoA + 3-Oxooctanoyl-CoA  (cytosol)
   Genes: 1682 or 554 or 1247 or 1607

2. (S)-Hydroxydecanoyl-CoA hydro-lyase (rxn03245_c0), EC 4.2.1.17, 4.2.1.74
   (S)-Hydroxydecanoyl-CoA ⇌ H2O + (2E)-Decenoyl-CoA  (cytosol)
   Genes: 1273 or 555 or 2174 or 1681 or 1248 or 2481

3. (S)-3-Hydroxydodecanoyl-CoA hydro-lyase (rxn02911_c0), EC 4.2.1.17, 4.2.1.74
   (S)-3-Hydroxydodecanoyl-CoA ⇌ H2O + (2E)-Dodecenoyl-CoA  (cytosol)
   Genes: 1273 or 555 or 2174 or 1681 or 1248 or 2481

4. (S)-3-Hydroxyhexadecanoyl-CoA hydro-lyase (rxn03240_c0), EC 4.2.1.17, 4.2.1.74
   (S)-3-Hydroxyhexadecanoyl-CoA ⇌ H2O + (2E)-Hexadecenoyl-CoA  (cytosol)
   Genes: 1273 or 555 or 2174 or 1681 or 1248 or 2481

5. Octanoyl-CoA:acetyl-CoA C-acyltransferase (rxn02680_c0), EC 2.3.1.16
   Acetyl-CoA + Octanoyl-CoA ⇌ CoA + 3-Oxodecanoyl-CoA  (cytosol)
   Genes: 1682 or 554 or 1247 or 1682 or 554 or 1247 or 1607

6. myristoyl-CoA:acetylCoA C-myristoyltransferase (rxn02804_c0), EC 2.3.1.155, 2.3.1.16
   Acetyl-CoA + Myristoyl-CoA ⇌ CoA + 3-Oxopalmitoyl-CoA  (cytosol)
   Genes: 1682 or 554 or 1247 or 1607

7. (S)-3-Hydroxyhexadecanoyl-CoA:NAD+ oxidoreductase (rxn03239_c0), EC 1.1.1.211, 1.1.1.35
   NAD + (S)-3-Hydroxyhexadecanoyl-CoA ⇌ NADH + H+ + 3-Oxopalmitoyl-CoA  (cytosol)

8. (S)-Hydroxyoctanoyl-CoA hydro-lyase (rxn03247_c0), EC 4.2.1.17, 4.2.1.74
   (S)-Hydroxyoctanoyl-CoA ⇌ H2O + (2E)-Octenoyl-CoA  (cytosol)
   Genes: 1273 or 555 or 2174 or 1681 or 1248 or 2481

9. Decanoyl-CoA:acetyl-CoA C-acyltransferase (rxn03243_c0), EC 2.3.1.16
   Acetyl-CoA + Decanoyl-CoA ⇌ CoA + 3-Oxododecanoyl-CoA  (cytosol)
   Genes: 1682 or 554 or 1247 or 1682 or 554 or 1247 or 1607

10. (S)-Hydroxyhexanoyl-CoA:NAD+ oxidoreductase (rxn03249_c0), EC 1.1.1.211, 1.1.1.35
   NAD + (S)-Hydroxyhexanoyl-CoA ⇌ NADH + H+ + 3-Oxohexanoyl-CoA  (cytosol)
   Genes: 1681 or 1248 or 555

11. butanoyl-CoA:acetyl-CoA C-butanoyltransferase (rxn00874_c0), EC 2.3.1.16, 2.3.1.9
   Acetyl-CoA + Butyryl-CoA ⇌ CoA + 3-Oxohexanoyl-CoA  (cytosol)
   Genes: 1682 or 554 or 1247 or 1682 or 1607

12. Palmitoyl-CoA hydrolase (rxn00943_c0), EC 3.1.2.2, 3.1.2.22
   H2O + Palmitoyl-CoA → CoA + H+ + Palmitate  (cytosol)
   Genes: 1938

13. (S)-3-Hydroxytetradecanoyl-CoA hydro-lyase (rxn03241_c0), EC 4.2.1.17, 4.2.1.74
   (S)-3-Hydroxytetradecanoyl-CoA ⇌ H2O + (2E)-Tetradecenoyl-CoA  (cytosol)
   Genes: 1273 or 555 or 2174 or 1681 or 1248 or 2481

14. (S)-Hydroxyhexanoyl-CoA hydro-lyase (rxn03250_c0), EC 4.2.1.-, 4.2.1.17, 4.2.1.74
   (S)-Hydroxyhexanoyl-CoA ⇌ H2O + (2E)-Hexenoyl-CoA  (cytosol)
   Genes: 1273 or 555 or 2174 or 1681 or 1248 or 2481

15. Lauroyl-CoA:acetyl-CoA C-acyltransferase (rxn06510_c0), EC 2.3.1.16
   Acetyl-CoA + Lauroyl-CoA ⇌ CoA + 3-Oxotetradecanoyl-CoA  (cytosol)
   Genes: 1607 or 1682 or 554 or 1247 or 1682 or 554 or 1247

Genes: 1682, 554, 1247, 1607, 1273, 555, 2174, 1681, 1248, 2481, 1938